One subsystem of AGORA2 Acinetobacter baumannii AB 909 01 7, a genome-scale metabolic model of Acinetobacter baumannii AB 909 01 7, version 2.01: 5 reactions and 7 genes.

reaction | equation | compartment | EC | gene rule | PMID
Aminobutyraldehyde Dehydrogenase | 4-Aminobutanal + H2O + NAD+ -> 4-Aminobutanoate + 2 H+ + NADH | cytosol | 1.2.1.-, 1.2.1.19, 1.2.1.3 | B765_RS0111205 or B765_RS0109930 or B765_RS0100210 or B765_RS0107740 or B765_RS0111005 | -
4-Aminobutyraldehyde:nad[c]+ oxidoreductase | 4-Aminobutanal + H2O + NADP+ <-> 4-Aminobutanoate + 2 H+ + NADPH | cytosol | 1.2.1.3 | B765_RS0111205 or B765_RS0109930 or B765_RS0107740 or B765_RS0100210 or B765_RS0111005 | -
Aspartate 1-Decarboxylase | L-aspartate + H+ -> beta-alanine + CO2 | cytosol | 4.1.1.11, 4.1.1.15 | 1221269.3.2628.peg | -
B-alanine-pyruvate aminotransferase | beta-alanine + Pyruvate <-> L-alanine + 3-oxopropanoate | cytosol | 2.6.1.18 | B765_RS0109170 | -
Beta-Aminopropion Aldehyde:NAD+ Oxidoreductase | beta-Aminopropion aldehyde + H2O + NAD+ -> beta-alanine + 2 H+ + NADH | cytosol | - | B765_RS0100210 or B765_RS0107740 or B765_RS0111005 or B765_RS0109930 or B765_RS0111205 | -

Subsystem: Beta-alanine metabolism